A KEGG organism pathway
Organism: Chryseobacterium sp. POL2 (Prokaryotes > Bacteria > Bacteroidota > Chryseobacterium)
Projected from a reference pathway through KEGG orthologs, so not all of it need apply to this organism.
Only part of this genome's gene assignments is listed here.

Reactions
- L-Glutamine => Carbamoyl phosphate. 2 ATP + L-Glutamine + HCO3- + H2O <=> 2 ADP + Orthophosphate + L-Glutamate + Carbamoyl phosphate (R00575, EC 6.3.5.5). Catalysed by carbamoyl-phosphate synthase large subunit: carB (G6R40_05000); carbamoyl-phosphate synthase small subunit: carA (G6R40_05010).
- dUDP <=> dUTP. ATP + dUDP <=> ADP + dUTP (R02331, EC 2.7.4.6). Catalysed by nucleoside-diphosphate kinase: G6R40_14410.
- dTDP <=> dTTP. ATP + dTDP <=> ADP + dTTP (R02093, EC 2.7.4.6). Catalysed by nucleoside-diphosphate kinase: G6R40_14410.
- UDP <=> UTP. ATP + UDP <=> ADP + UTP (R00156, EC 2.7.4.6). Catalysed by nucleoside-diphosphate kinase: G6R40_14410.
- CTP <=> CDP. ATP + CDP <=> ADP + CTP (R00570, EC 2.7.4.6). Catalysed by nucleoside-diphosphate kinase: G6R40_14410.
- Uracil => UMP. UMP + Diphosphate <=> Uracil + 5-Phospho-alpha-D-ribose 1-diphosphate (R00966, EC 2.4.2.9). Catalysed by uracil phosphoribosyltransferase: upp (G6R40_05800).
- UMP => Uridine. UMP + H2O <=> Uridine + Orthophosphate (R00963, EC 3.1.3.5). Catalysed by 5'/3'-nucleotidase: surE (G6R40_10365).
- Uridine => UMP. ATP + Uridine <=> ADP + UMP (R00964, EC 2.7.1.48). Catalysed by uridine kinase: udk (G6R40_03575).
- Uridine => UMP. UTP + Uridine <=> UDP + UMP (R00967). Catalysed by uridine kinase: udk.
- Uridine => UMP. GTP + Uridine <=> GDP + UMP (R00968, EC 2.7.1.48). Catalysed by uridine kinase: udk.
- Uridine => UMP. ITP + Uridine <=> IDP + UMP (R00970). Catalysed by uridine kinase: udk.
- Uridine <=> Uracil. Uridine + Orthophosphate <=> Uracil + alpha-D-Ribose 1-phosphate (R01876, EC 2.4.2.3). Catalysed by uridine phosphorylase: G6R40_01450.
- Uridine => UMP. dGTP + Uridine <=> dGDP + UMP (R01880). Catalysed by uridine kinase: udk.
- Uridine => UMP. dTTP + Uridine <=> dTDP + UMP (R02097). Catalysed by uridine kinase: udk.
- Uridine => UMP. dCTP + Uridine <=> dCDP + UMP (R02327). Catalysed by uridine kinase: udk.
- Uridine => UMP. dUTP + Uridine <=> dUDP + UMP (R02332). Catalysed by uridine kinase: udk.
- dUMP => Deoxyuridine. dUMP + H2O <=> Deoxyuridine + Orthophosphate (R02102, EC 3.1.3.5). Catalysed by 5'/3'-nucleotidase: surE.
- Deoxyuridine <=> Uracil. Deoxyuridine + Orthophosphate <=> Uracil + 2-Deoxy-D-ribose 1-phosphate (R02484, EC 2.4.2.3). Catalysed by uridine phosphorylase: G6R40_01450.
- dTMP => Thymidine. dTMP + H2O <=> Thymidine + Orthophosphate (R01569, EC 3.1.3.5). Catalysed by 5'/3'-nucleotidase: surE.
- dTTP => dTMP. dTTP + H2O <=> dTMP + Diphosphate (R11323, EC 3.6.1.-). Catalysed by nucleoside triphosphate pyrophosphatase: maf (G6R40_10740).
- UTP => UMP. UTP + H2O <=> UMP + Diphosphate (R00662, EC 3.6.1.-). Catalysed by nucleoside triphosphate pyrophosphatase: maf.
- CTP => CMP. CTP + H2O <=> CMP + Diphosphate (R00515, EC 3.6.1.-). Catalysed by nucleoside triphosphate pyrophosphatase: maf.
- Cytidine => CMP. ATP + Cytidine <=> ADP + CMP (R00513, EC 2.7.1.48). Catalysed by uridine kinase: udk.
- CMP => Cytidine. CMP + H2O <=> Cytidine + Orthophosphate (R00511, EC 3.1.3.5). Catalysed by 5'/3'-nucleotidase: surE.
- Cytidine => CMP. UTP + Cytidine <=> UDP + CMP (R00516). Catalysed by uridine kinase: udk.
- dCDP <=> dCTP. ATP + dCDP <=> ADP + dCTP (R02326, EC 2.7.4.6). Catalysed by nucleoside-diphosphate kinase: G6R40_14410.
- dCMP => Deoxycytidine. dCMP + H2O <=> Deoxycytidine + Orthophosphate (R01664, EC 3.1.3.5). Catalysed by 5'/3'-nucleotidase: surE.
- 2'-Deoxy-5-hydroxymethylcytidine-5'-diphosphate => 2'-Deoxy-5-hydroxymethylcytidine-5'-triphosphate. 2'-Deoxy-5-hydroxymethylcytidine-5'-diphosphate + ATP <=> 2'-Deoxy-5-hydroxymethylcytidine-5'-triphosphate + ADP (R00139, EC 2.7.4.6). Catalysed by nucleoside-diphosphate kinase: G6R40_14410.
- Deoxycytidine => Deoxyuridine. Deoxycytidine + H2O <=> Deoxyuridine + Ammonia (R02485, EC 3.5.4.5). Catalysed by cytidine deaminase: G6R40_13425.
- Cytidine => CMP. GTP + Cytidine <=> GDP + CMP (R00517, EC 2.7.1.48). Catalysed by uridine kinase: udk.
- Cytidine => CMP. dATP + Cytidine <=> dADP + CMP (R01548). Catalysed by uridine kinase: udk.
- Cytidine => Uridine. Cytidine + H2O <=> Uridine + Ammonia (R01878, EC 3.5.4.5). Catalysed by cytidine deaminase: G6R40_13425.
- Cytidine => CMP. dGTP + Cytidine <=> dGDP + CMP (R02091). Catalysed by uridine kinase: udk.
- Cytidine => CMP. dCTP + Cytidine <=> dCDP + CMP (R02371). Catalysed by uridine kinase: udk.
- Cytidine => CMP. dUTP + Cytidine <=> dUDP + CMP (R02372). Catalysed by uridine kinase: udk.
- 3'-UMP => Uridine. 3'-UMP + H2O <=> Uridine + Orthophosphate (R01877, EC 3.1.3.6). Catalysed by 5'/3'-nucleotidase: surE.
- 3'-CMP => Cytidine. 3'-CMP + H2O <=> Cytidine + Orthophosphate (R02370, EC 3.1.3.6). Catalysed by 5'/3'-nucleotidase: surE.

Name of this pathway: Pyrimidine metabolism - Chryseobacterium sp. POL2
KEGG pathway chrp00240
Class: Metabolism > Nucleotide metabolism
